479437.5 (emmamglass/PATHGENN): Drug metabolism - other enzymes
Organism: Eggerthella lenta DSM 2243
7 reactions and 12 genes.
The model file names no subsystems; reactions are grouped by the subsystem or pathway that their identifiers have in BiGG, VMH, KEGG or MetaCyc, so a group may be only a fragment of its pathway.
Identifiers like ele:Elen_3063 are KEGG genes, often of other species, which seem to stand in for this genome's matching genes.

1. alpha-fluoro-beta-ureidopropionic acid amidohydrolase, EC 3.5.1.6
   2-Fluoro-3-ureidopropionic acid + H2O + 2 H+ -> alpha-Fluoro-beta-alanine + CO2 + NH3  (cytosol)
   Genes: ele:Elen_3063

2. 5'-deoxy-5-fluorocytidine aminohydrolase, EC 3.5.4.5
   5'-Deoxy-5-fluorocytidine + H2O + H+ <-> Doxifluridine + NH3  (cytosol)
   Genes: dau:Daud_2046

3. 6-Methylthiopurine 5'-Monophosphate Ribonucleotide:Diphosphate Phospho-D-Ribosyltransferase, EC 2.4.2.8
   6-Methylmercaptopurine + PRPP <-> 6-Methylthioinosine-5'-monophosphate + PPi + H+  (cytosol)
   Genes: ele:Elen_2897

4. 6-Thioinosine 5'-Monophosphate:Diphosphate Phospho-D-Ribosyltransferase, EC 2.4.2.8
   Mercaptopurine + PRPP <-> 6-Thioinosine 5'-monophosphate + PPi + H+  (cytosol)
   Genes: ele:Elen_2897

5. 6-thioinosine 5'-monophosphate:NAD+ oxidoreductase, EC 1.1.1.205
   6-Thioinosine 5'-monophosphate + H2O + NAD <-> 6-Thioxanthine 5'-monophosphate + NADH + H+  (cytosol)
   Genes: ele:Elen_0407 or mja:MJ_1616 or tbs:A3L01_00035 or ncv:NCAV_0159 or pru:PRU_0032 or cau:Caur_0616

6. 6-Thioxanthine 5'-Monophosphate:L-Glutamine Amido-Ligase (Amp-Forming), EC 6.3.5.2
   H2O + ATP + L-Glutamine + 6-Thioxanthine 5'-monophosphate <-> 6-Thioguanosine monophosphate + PPi + AMP + L-Glutamate + 3 H+  (cytosol)
   Genes: ele:Elen_1531 or ele:Elen_0942 or chv:CHELV3228_0390

7. 6-Thioguanosine Monophosphate:Diphosphate Phospho-D-Ribosyltransferase, EC 2.4.2.8
   Thioguanine + PRPP <-> PPi + H+ + 6-Thioguanosine monophosphate  (cytosol)
   Genes: ele:Elen_2897